Beta oxidation of branched-chain fatty acids (mitochondrial) in Homo sapiens
Subsystem of ecModel_batch (SysBioChalmers/EnzymeConstrained_humanModels), a genome-scale metabolic model of Homo sapiens. It holds 13 reactions and 9 genes.

- 4(R),8-dimethyl-nonanoyl-CoA [mitochondria] + FAD [mitochondria] + 1.4468e-05 prot_P11310 [extracellular] -> 4(R),8-dimethyl-trans-2-nonenoyl-CoA [mitochondria] + FADH2 [mitochondria]. (No1), encoded by ACADM.
- 4(R),8-dimethyl-trans-2-nonenoyl-CoA [mitochondria] + H2O [mitochondria] + 4.9017e-08 prot_P30084 [extracellular] + 4.9017e-08 prot_P40939 [extracellular] + 4.9017e-08 prot_Q08426 [extracellular] -> 3(S)-hydroxy-4(R),8-dimethyl-nonanoyl-CoA [mitochondria]. (No1), encoded by HADHA and EHHADH and ECHS1.
- 3(S)-hydroxy-4(R),8-dimethyl-nonanoyl-CoA [mitochondria] + NAD+ [mitochondria] + 1.5288e-07 prot_P40939 [extracellular] + 1.5288e-07 prot_Q16836 [extracellular] + 1.5288e-07 prot_Q99714 [extracellular] -> 3-oxo-4(R),8-dimethyl-nonanoyl-CoA [mitochondria] + H+ [mitochondria] + NADH [mitochondria]. (No1), encoded by HSD17B10 and HADHA and HADH.
- 3-oxo-4(R),8-dimethyl-nonanoyl-CoA [mitochondria] + CoA [mitochondria] + 1.8769e-05 prot_P40939 [extracellular] + 1.8769e-05 prot_P42765 [extracellular] + 1.8769e-05 prot_P55084 [extracellular] -> 2(R),6-dimethyl-heptanoyl-CoA [mitochondria] + acetyl-CoA [mitochondria]. (No1), encoded by HADHA and HADHB and ACAA2.
- 2(R),6-dimethyl-heptanoyl-CoA [mitochondria] + 4.5612e-06 prot_Q9UHK6 [extracellular] -> 2(S),6-dimethyl-heptanoyl-CoA [mitochondria]. (No1), encoded by AMACR.
- 2(S),6-dimethyl-heptanoyl-CoA [mitochondria] + FAD [mitochondria] + 1.4468e-05 prot_P11310 [extracellular] -> 2,6-dimethyl-trans-2-heptenoyl-CoA [mitochondria] + FADH2 [mitochondria]. (No1), encoded by ACADM.
- 2,6-dimethyl-trans-2-heptenoyl-CoA [mitochondria] + H2O [mitochondria] + 4.9017e-08 prot_P30084 [extracellular] + 4.9017e-08 prot_P40939 [extracellular] + 4.9017e-08 prot_Q08426 [extracellular] -> 3(S)-hydroxy-2(S),6-dimethyl-heptanoyl-CoA [mitochondria]. (No1), encoded by HADHA and EHHADH and ECHS1.
- 3(S)-hydroxy-2(S),6-dimethyl-heptanoyl-CoA [mitochondria] + NAD+ [mitochondria] + 1.5288e-07 prot_P40939 [extracellular] + 1.5288e-07 prot_Q16836 [extracellular] + 1.5288e-07 prot_Q99714 [extracellular] -> 3-oxo-(2S)-methylisocapryloyl-CoA [mitochondria] + H+ [mitochondria] + NADH [mitochondria]. (No1), encoded by HSD17B10 and HADHA and HADH.
- 3-oxo-(2S)-methylisocapryloyl-CoA [mitochondria] + CoA [mitochondria] + 1.8769e-05 prot_P40939 [extracellular] + 1.8769e-05 prot_P42765 [extracellular] + 1.8769e-05 prot_P55084 [extracellular] -> 4-methyl-pentanoyl-CoA [mitochondria] + propanoyl-CoA [mitochondria]. (No1), encoded by HADHA and HADHB and ACAA2.
- 4-methyl-pentanoyl-CoA [mitochondria] + FAD [mitochondria] + 1.4468e-05 prot_P11310 [extracellular] -> 4-methyl-trans-2-pentenoyl-CoA [mitochondria] + FADH2 [mitochondria]. (No1), encoded by ACADM.
- 4-methyl-trans-2-pentenoyl-CoA [mitochondria] + H2O [mitochondria] + 4.9017e-08 prot_P30084 [extracellular] + 4.9017e-08 prot_P40939 [extracellular] + 4.9017e-08 prot_Q08426 [extracellular] -> 3(S)-hydroxy-4-methyl-pentanoyl-CoA [mitochondria]. (No1), encoded by HADHA and EHHADH and ECHS1.
- 3(S)-hydroxy-4-methyl-pentanoyl-CoA [mitochondria] + NAD+ [mitochondria] + 1.5288e-07 prot_P40939 [extracellular] + 1.5288e-07 prot_Q16836 [extracellular] + 1.5288e-07 prot_Q99714 [extracellular] -> 3-oxo-4-methyl-pentanoyl-CoA [mitochondria] + H+ [mitochondria] + NADH [mitochondria]. (No1), encoded by HSD17B10 and HADHA and HADH.
- 3-oxo-4-methyl-pentanoyl-CoA [mitochondria] + CoA [mitochondria] + 1.8769e-05 prot_P40939 [extracellular] + 1.8769e-05 prot_P42765 [extracellular] + 1.8769e-05 prot_P55084 [extracellular] -> acetyl-CoA [mitochondria] + isobutyryl-CoA [mitochondria]. (No1), encoded by HADHA and HADHB and ACAA2.

Genes: ACADM, HADHA, EHHADH, ECHS1, HSD17B10, HADH, HADHB, ACAA2, AMACR